noduleModel (diCenzo-Lab/011_2023_Soybean_FBA): bja00680
Organism: an organism or community that the file does not name
18 reactions and 58 genes.
The model file names no subsystems; reactions are grouped by the subsystem or pathway that their identifiers have in BiGG, VMH, KEGG or MetaCyc, so a group may be only a fragment of its pathway.

- Bacteroid_ac + Bacteroid_atp -> Bacteroid_actp + Bacteroid_adp in the cytosol. Bacteroid_ACKr, encoded by Bacteroid_bll2517 or Bacteroid_blr3458.
- Bacteroid_accoa + Bacteroid_pi <-> Bacteroid_actp + Bacteroid_coa in the cytosol. Bacteroid_PTAr, encoded by Bacteroid_blr3457.
- Bacteroid_ac + Bacteroid_atp + Bacteroid_coa -> Bacteroid_accoa + Bacteroid_amp + Bacteroid_ppi in the cytosol. Bacteroid_ACS, encoded by Bacteroid_bll0975 or Bacteroid_bll7367 or Bacteroid_blr0107 or Bacteroid_blr0573 or Bacteroid_blr3958.
- Bacteroid_h2o2 + Bacteroid_meoh -> Bacteroid_fald + 2 Bacteroid_h2o in the cytosol. Bacteroid_CAT2, encoded by Bacteroid_blr0778 and (Bacteroid_bll0292 or Bacteroid_blr6251).
- Bacteroid_fald + Bacteroid_gthrd <-> Bacteroid_hmgth in the cytosol. Bacteroid_FALGTHLs, encoded by Bacteroid_blr6216.
- Bacteroid_hmgth + Bacteroid_nad <-> Bacteroid_Sfglutth + Bacteroid_h + Bacteroid_nadh in the cytosol. Bacteroid_FALDH2, encoded by Bacteroid_bll7898 or Bacteroid_bll7981 or Bacteroid_blr6215.
- Bacteroid_Sfglutth + Bacteroid_h2o -> Bacteroid_for + Bacteroid_gthrd + Bacteroid_h in the cytosol. Bacteroid_SFGTHi, encoded by Bacteroid_blr6186.
- Bacteroid_for + Bacteroid_nad <-> Bacteroid_co2 + Bacteroid_nadh in the cytosol. Bacteroid_FDH, encoded by (Bacteroid_bll3136 or Bacteroid_bll5478 or Bacteroid_blr2317) and (Bacteroid_bll3137 or Bacteroid_bll5476) and (Bacteroid_bll3138 or Bacteroid_bll5475) and Bacteroid_blr2316 and Bacteroid_bsl3134.
- Bacteroid_acceptor + Bacteroid_co + Bacteroid_h2o <-> Bacteroid_co2 + Bacteroid_donorh2 in the cytosol. Bacteroid_COOR, encoded by (Bacteroid_bll3376 or Bacteroid_bll5665 or Bacteroid_bll6238 or Bacteroid_blr0335 or Bacteroid_blr3352) and (Bacteroid_bll3968 or Bacteroid_bll5914 or Bacteroid_bll6237 or Bacteroid_bll7271 or Bacteroid_blr0336 or Bacteroid_blr3350) and (Bacteroid_bll5664 or Bacteroid_bll6239 or Bacteroid_blr0337 or Bacteroid_blr3351).
- Bacteroid_5mthf + Bacteroid_nadp <-> 2 Bacteroid_h + Bacteroid_mlthf + Bacteroid_nadph in the cytosol. Bacteroid_MTHFR3, encoded by Bacteroid_bll1419.
- Bacteroid_2pg <-> Bacteroid_h2o + Bacteroid_pep in the cytosol. Bacteroid_ENO, encoded by Bacteroid_bll4794.
- Bacteroid_atp + Bacteroid_h2o + Bacteroid_pyr -> Bacteroid_amp + 2 Bacteroid_h + Bacteroid_pep + Bacteroid_pi in the cytosol. Bacteroid_PPS, encoded by Bacteroid_blr4655.
- Bacteroid_h2o + Bacteroid_pser__L -> Bacteroid_pi + Bacteroid_ser__L in the cytosol. Bacteroid_PSP_L, encoded by Bacteroid_blr6505.
- Bacteroid_glx + Bacteroid_ser__L <-> Bacteroid_gly + Bacteroid_hpyr in the cytosol. Bacteroid_SGLYAT, encoded by Bacteroid_bll6037 or Bacteroid_bll6039 or Bacteroid_blr0373.
- 2 Bacteroid_MNXM169 + 2 Bacteroid_MNXM1 -> 2 Bacteroid_MNXM178 + 2 Bacteroid_MNXM195 in the extracellular space. Bacteroid_FDXNH, encoded by Bacteroid_bll6944.
- Bacteroid_2pg <-> Bacteroid_3pg in the cytosol. Bacteroid_PGM, encoded by Bacteroid_blr0686.
- Bacteroid_3pg + Bacteroid_nad -> Bacteroid_3php + Bacteroid_h + Bacteroid_nadh in the cytosol. Bacteroid_PGCDr, encoded by Bacteroid_bll2918 or Bacteroid_bll6549 or Bacteroid_bll6814 or Bacteroid_bll7401 or Bacteroid_bll7965 or Bacteroid_blr3173 or Bacteroid_blr4558 or Bacteroid_blr7063.
- Bacteroid_3php + Bacteroid_glu__L <-> Bacteroid_akg + Bacteroid_pser__L in the cytosol. Bacteroid_PSERTr, encoded by Bacteroid_bll7402.